A KEGG organism pathway
Organism: Actinoplanes sp. OR16 (Prokaryotes > Bacteria > Actinomycetota > Actinoplanes)
The steps and any description are KEGG's general ones. This genome's genes are matched to them by orthology.
Only part of this genome's gene assignments is listed here.

Reactions
- Dolichyl phosphate D-mannose + [Protein]-L-serine <=> Dolichyl phosphate + G13027 (R07620, EC 2.4.1.109). Catalysed by dolichyl-phosphate-mannose-protein mannosyltransferase: ACTI_15190.

Name of this pathway: Other types of O-glycan biosynthesis - Actinoplanes sp. OR16
KEGG pathway acte00514
Class: Metabolism > Glycan biosynthesis and metabolism
